Dietary fiber binding in an organism or community that the file does not name
Subsystem of Recon (CompBtBs/COBRAxy), a genome-scale metabolic model of an organism or community that the file does not name. It holds 12 reactions.

- Glycocholate + Beta-Glucans → Beta Glucan-Glycocholate Complex in the extracellular space. Binding of Betaglucans with Glycocholate, no gene assigned. PMID 17251929.
- Taurocholic acid + Beta-Glucans → Beta Glucan-Taurocholic Acid Complex in the extracellular space. Binding of Betaglucans with Taurocholate, no gene assigned. PMID 17251929.
- Beta-Glucans + Taurodeoxycholic Acid → Beta Glucan-Taurodeoxycholic Acid Complex in the extracellular space. Binding of Betaglucans with Taurodeoxycholate, no gene assigned. PMID 17251929.
- Deoxycholate + Gums → Guar Gum-Deoxyxholic Acid Complex in the extracellular space. Binding of Guar Gums with Deoxyxholic Acid, no gene assigned. PMID 21611850, 7825524.
- Glycocholate + Gums → Guar Gum-Glycocholate Complex in the extracellular space. Binding of Guar Gums with Glycocholate, no gene assigned. PMID 21611850, 7825524.
- Taurocholic acid + Gums → Guar Gum-Taurocholic Acid Complex in the extracellular space. Binding of Guar Gums with Taurocholate, no gene assigned. PMID 21611850, 7825524.
- Proton + Deoxycholate + Pectin → Pectin-Deoxycholic Acid Complex in the extracellular space. Binding of Pectins with Deoxycholic Acid, no gene assigned. PMID 16925468, 12537466, 9808647.
- Proton + Glycocholate + Pectin → Pectin-Glycocholate Complex in the extracellular space. Binding of Pectins with Glycocholate, no gene assigned. PMID 16925468, 12537466, 9808647.
- Proton + Taurocholic acid + Pectin → Pectin-Taurocholic Acid Complex in the extracellular space. Binding of Pectins with Taurocholate, no gene assigned. PMID 16925468, 12537466, 9808647.
- Glycocholate + Psyllium → Psillium-Glycocholic Acid Complex in the extracellular space. Binding of Psyllium with Glycocholate, no gene assigned.
- Taurocholic acid + Psyllium → Psyllium-Taurocholic Acid Complex in the extracellular space. Binding of Psyllium with Taurocholate, no gene assigned.
- Taurodeoxycholic Acid + Psyllium → Psyllium-Taurodeoxycholic Acid Complex in the extracellular space. Binding of Psyllium with Taurodeoxycholate, no gene assigned.